Pathway: Nucleotide metabolism - Devosia oryziradicis
KEGG pathway doy01232
Organism: Devosia oryziradicis (Prokaryotes > Bacteria > Alphaproteobacteria > Devosia)
Derived from the reference map by orthology, which does not show that the pathway is active here.
Class: Pathway map

[Guanine ribonucleotide biosynthesis, IMP => GDP,GTP (module M00050, complete in this genome)]
Step 1: IMP => Xanthosine 5'-phosphate. IMP + NAD+ + H2O <=> Xanthosine 5'-phosphate + NADH + H+ (R01130, EC 1.1.1.205). Catalysed by IMP dehydrogenase: guaB (JI749_14295).
Step 2: Xanthosine 5'-phosphate => GMP. ATP + Xanthosine 5'-phosphate + Ammonia <=> AMP + Diphosphate + GMP (R01230, EC 6.3.5.2). Catalysed by GMP synthase (glutamine-hydrolysing): guaA (JI749_14265). Alternatively: ATP + Xanthosine 5'-phosphate + L-Glutamine + H2O <=> AMP + Diphosphate + GMP + L-Glutamate (R01231, EC 6.3.5.2). Catalysed by GMP synthase (glutamine-hydrolysing): guaA.
Step 3: GMP <=> GDP. ATP + GMP <=> ADP + GDP (R00332, EC 2.7.4.8). Catalysed by guanylate kinase: gmk (JI749_14120).
Step 4: GDP <=> GTP. ATP + GDP <=> ADP + GTP (R00330, EC 2.7.4.6). Catalysed by nucleoside-diphosphate kinase: ndk (JI749_14040).

[Pyrimidine ribonucleotide biosynthesis, UMP => UDP/UTP,CDP/CTP (module M00052, complete in this genome)]
Step 1: UMP <=> UDP. ATP + UMP <=> ADP + UDP (R00158, EC 2.7.4.22). Catalysed by uridylate kinase: JI749_11140.
Step 2: UDP <=> UTP. ATP + UDP <=> ADP + UTP (R00156, EC 2.7.4.6). Catalysed by nucleoside-diphosphate kinase: ndk.
Step 3: UTP => CTP. ATP + UTP + Ammonia <=> ADP + Orthophosphate + CTP (R00571, EC 6.3.4.2). Catalysed by CTP synthase: JI749_11290. Alternatively: ATP + UTP + L-Glutamine + H2O <=> ADP + Orthophosphate + CTP + L-Glutamate (R00573, EC 6.3.4.2). Catalysed by CTP synthase: JI749_11290.
Step 4: CTP <=> CDP. ATP + CDP <=> ADP + CTP (R00570, EC 2.7.4.6). Catalysed by nucleoside-diphosphate kinase: ndk.

[Adenine ribonucleotide degradation, AMP => Urate (module M00958, complete in this genome)]
Step 1: AMP => IMP. Reaction R00181. No gene is listed for this step.
Step 2: IMP => Inosine. IMP + H2O <=> Inosine + Orthophosphate (R01126, EC 3.1.3.5). Catalysed by 5'/3'-nucleotidase: surE (JI749_12795); 5'-nucleotidase / UDP-sugar diphosphatase: JI749_07235.
Step 3: From the substrate of step 1: AMP => Adenosine. AMP + H2O <=> Adenosine + Orthophosphate (R00183, EC 3.1.3.5). Catalysed by 5'/3'-nucleotidase: surE; 5'-nucleotidase / UDP-sugar diphosphatase: JI749_07235.
Step 4: Adenosine => Inosine. Adenosine + H2O <=> Inosine + Ammonia (R01560, EC 3.5.4.4). Catalysed by purine-nucleoside/S-methyl-5'-thioadenosine phosphorylase / adenosine deaminase: pgeF (JI749_07695).
Step 5: Inosine <=> Hypoxanthine. Inosine + Orthophosphate <=> Hypoxanthine + alpha-D-Ribose 1-phosphate (R01863, EC 2.4.2.1). Catalysed by purine-nucleoside phosphorylase: JI749_00120; purine-nucleoside phosphorylase: deoD (JI749_03350); purine-nucleoside/S-methyl-5'-thioadenosine phosphorylase / adenosine deaminase: pgeF.
Step 6: Hypoxanthine => Xanthine. Hypoxanthine + NAD+ + H2O <=> Xanthine + NADH + H+ (R01768, EC 1.17.1.4). Catalysed by xanthine dehydrogenase small subunit: xdhA (JI749_07345); xanthine dehydrogenase large subunit: xdhB (JI749_07350).
Step 7: Xanthine => Urate. Xanthine + NAD+ + H2O <=> Urate + NADH + H+ (R02103, EC 1.17.1.4). Catalysed by xanthine dehydrogenase small subunit: xdhA; xanthine dehydrogenase large subunit: xdhB.

[Adenine ribonucleotide biosynthesis, IMP => ADP,ATP (module M00049, complete in this genome)]
Step 1: IMP => N6-(1,2-Dicarboxyethyl)-AMP. GTP + IMP + L-Aspartate <=> GDP + Orthophosphate + N6-(1,2-Dicarboxyethyl)-AMP (R01135, EC 6.3.4.4). Catalysed by adenylosuccinate synthase: JI749_06175.
Step 2: N6-(1,2-Dicarboxyethyl)-AMP => AMP. N6-(1,2-Dicarboxyethyl)-AMP <=> Fumarate + AMP (R01083, EC 4.3.2.2). Catalysed by adenylosuccinate lyase: JI749_10105.
Step 3: AMP <=> ADP. ATP + AMP <=> 2 ADP (R00127, EC 2.7.4.3). Catalysed by adenylate kinase: JI749_10865.
Step 4: ADP <=> ATP. ATP + NDP <=> ADP + Nucleoside triphosphate (R00331, EC 2.7.4.6). Catalysed by nucleoside-diphosphate kinase: ndk.

[Guanine ribonucleotide degradation, GMP => Urate (module M00959, complete in this genome)]
Step 1: GMP => Guanosine. GMP + H2O <=> Guanosine + Orthophosphate (R01227, EC 3.1.3.5). Catalysed by 5'/3'-nucleotidase: surE; 5'-nucleotidase / UDP-sugar diphosphatase: JI749_07235.
Step 2: Guanosine <=> Guanine. Guanosine + Orthophosphate <=> Guanine + alpha-D-Ribose 1-phosphate (R02147, EC 2.4.2.1). Catalysed by purine-nucleoside phosphorylase: JI749_00120; purine-nucleoside phosphorylase: deoD; purine-nucleoside/S-methyl-5'-thioadenosine phosphorylase / adenosine deaminase: pgeF.
Step 3: Guanine => Xanthine. Guanine + H2O <=> Xanthine + Ammonia (R01676, EC 3.5.4.3). Catalysed by guanine deaminase: guaD (JI749_07385).
Step 4: Xanthine => Urate. Reaction R02103 (xdhA, xdhB), as in step 7 of module M00958.

[Deoxyribonucleotide biosynthesis, ADP/GDP/CDP/UDP => dATP/dGTP/dCTP/dUTP (module M00053, partly present)]
Step 1: ADP => dADP. dADP + Thioredoxin disulfide + H2O <=> Thioredoxin + ADP (R02017, EC 1.17.4.1). Catalysed by ribonucleoside-diphosphate reductase alpha chain: JI749_12320.
Step 2: dADP <=> dATP. ATP + dADP <=> ADP + dATP (R01137, EC 2.7.4.6). Catalysed by nucleoside-diphosphate kinase: ndk.
Step 3: New starting compound: GDP => dGDP. dGDP + Thioredoxin disulfide + H2O <=> GDP + Thioredoxin (R02019, EC 1.17.4.1). Catalysed by ribonucleoside-diphosphate reductase alpha chain: JI749_12320.
Step 4: dGDP <=> dGTP. ATP + dGDP <=> ADP + dGTP (R01857, EC 2.7.4.6). Catalysed by nucleoside-diphosphate kinase: ndk.
Step 5: New starting compound: CDP => dCDP. dCDP + Thioredoxin disulfide + H2O <=> Thioredoxin + CDP (R02024, EC 1.17.4.1). Catalysed by ribonucleoside-diphosphate reductase alpha chain: JI749_12320.
Step 6: dCDP <=> dCTP. ATP + dCDP <=> ADP + dCTP (R02326, EC 2.7.4.6). Catalysed by nucleoside-diphosphate kinase: ndk.
Step 7: New starting compound: UDP <=> dUDP. dUDP + Thioredoxin disulfide + H2O <=> Thioredoxin + UDP (R02018, EC 1.17.4.1). Catalysed by ribonucleoside-diphosphate reductase alpha chain: JI749_12320.
Step 8: dUDP <=> dUTP. ATP + dUDP <=> ADP + dUTP (R02331, EC 2.7.4.6). Catalysed by nucleoside-diphosphate kinase: ndk.

[Pyrimidine deoxyribonucleotide biosynthesis, UDP => dTTP (module M00938, partly present)]
Step 1: UDP <=> dUDP. Reaction R02018 (JI749_12320), as in step 7 of module M00053.
Step 2: dUDP <=> dUTP. Reaction R02331 (ndk), as in step 8 of module M00053.
Step 3: dUTP => dUMP. dUTP + H2O <=> dUMP + Diphosphate (R02100, EC 3.6.1.23). Catalysed by dUTP diphosphatase: dut (JI749_02050).
Step 4: dUMP => dTMP. dUMP + 5,10-Methylenetetrahydrofolate <=> Dihydrofolate + dTMP (R02101, EC 2.1.1.45). Catalysed by thymidylate synthase: JI749_09065.
Step 5: dTMP => dTDP. ATP + dTMP <=> ADP + dTDP (R02094, EC 2.7.4.9). Catalysed by dTMP kinase: JI749_11370.
Step 6: dTDP <=> dTTP. ATP + dTDP <=> ADP + dTTP (R02093, EC 2.7.4.6). Catalysed by nucleoside-diphosphate kinase: ndk.

[Further reactions]
- AMP => Adenine. AMP + H2O <=> Adenine + D-Ribose 5-phosphate (R00182, EC 3.2.2.4). Catalysed by AMP nucleosidase: JI749_11335.
- Adenine <=> AMP. AMP + Diphosphate <=> Adenine + 5-Phospho-alpha-D-ribose 1-diphosphate (R00190, EC 2.4.2.7). Catalysed by adenine phosphoribosyltransferase: JI749_07555.
- Adenine => Hypoxanthine. Adenine + H2O <=> Hypoxanthine + Ammonia (R01244, EC 3.5.4.2). Catalysed by adenine deaminase: ade (JI749_07400).
- Hypoxanthine => IMP. IMP + Diphosphate <=> Hypoxanthine + 5-Phospho-alpha-D-ribose 1-diphosphate (R01132, EC 2.4.2.8). Catalysed by hypoxanthine phosphoribosyltransferase: hpt (JI749_05180).
- dGTP => Deoxyguanosine. dGTP + H2O <=> Deoxyguanosine + Triphosphate (R01856, EC 3.1.5.1). Catalysed by dGTPase: JI749_12845.
- dGMP => Deoxyguanosine. dGMP + H2O <=> Deoxyguanosine + Orthophosphate (R01968, EC 3.1.3.5, 3.1.3.89). Catalysed by 5'/3'-nucleotidase: surE; 5'-nucleotidase: JI749_15735; 5'-nucleotidase / UDP-sugar diphosphatase: JI749_07235.
- Deoxyguanosine <=> Guanine. Deoxyguanosine + Orthophosphate <=> Guanine + 2-Deoxy-D-ribose 1-phosphate (R01969, EC 2.4.2.1). Catalysed by purine-nucleoside phosphorylase: JI749_00120; purine-nucleoside phosphorylase: deoD.
- Guanine => GMP. GMP + Diphosphate <=> Guanine + 5-Phospho-alpha-D-ribose 1-diphosphate (R01229, EC 2.4.2.22, 2.4.2.8). Catalysed by hypoxanthine phosphoribosyltransferase: hpt; xanthine phosphoribosyltransferase: gpt (JI749_10245).
- dGMP <=> dGDP. ATP + dGMP <=> ADP + dGDP (R02090, EC 2.7.4.8). Catalysed by guanylate kinase: gmk.
- Uracil => UMP. UMP + Diphosphate <=> Uracil + 5-Phospho-alpha-D-ribose 1-diphosphate (R00966, EC 2.4.2.9). Catalysed by uracil phosphoribosyltransferase: upp (JI749_00095).
- UMP => Uridine. UMP + H2O <=> Uridine + Orthophosphate (R00963, EC 3.1.3.5). Catalysed by 5'/3'-nucleotidase: surE; 5'-nucleotidase / UDP-sugar diphosphatase: JI749_07235.
- CMP => Cytidine. CMP + H2O <=> Cytidine + Orthophosphate (R00511, EC 3.1.3.5). Catalysed by 5'/3'-nucleotidase: surE; 5'-nucleotidase / UDP-sugar diphosphatase: JI749_07235.
- CMP <=> CDP. ATP + CMP <=> ADP + CDP (R00512, EC 2.7.4.25). Catalysed by CMP/dCMP kinase: JI749_01670.
- Cytidine => Uridine. Cytidine + H2O <=> Uridine + Ammonia (R01878, EC 3.5.4.5). Catalysed by cytidine deaminase: JI749_00125.
- dUMP => dUDP. ATP + dUMP <=> ADP + dUDP (R02098, EC 2.7.4.9). Catalysed by dTMP kinase: JI749_11370.
- dUMP => Deoxyuridine. dUMP + H2O <=> Deoxyuridine + Orthophosphate (R02102, EC 3.1.3.5, 3.1.3.89). Catalysed by 5'/3'-nucleotidase: surE; 5'-nucleotidase: JI749_15735; 5'-nucleotidase / UDP-sugar diphosphatase: JI749_07235.
- Deoxyuridine => dUMP. ATP + Deoxyuridine <=> ADP + dUMP (R02099, EC 2.7.1.21). Catalysed by thymidine kinase: JI749_08630.
- dCMP => Deoxycytidine. dCMP + H2O <=> Deoxycytidine + Orthophosphate (R01664, EC 3.1.3.5, 3.1.3.89). Catalysed by 5'/3'-nucleotidase: surE; 5'-nucleotidase: JI749_15735; 5'-nucleotidase / UDP-sugar diphosphatase: JI749_07235.
- dCMP <=> dCDP. ATP + dCMP <=> ADP + dCDP (R01665, EC 2.7.4.25). Catalysed by CMP/dCMP kinase: JI749_01670.
- Deoxycytidine => Deoxyuridine. Deoxycytidine + H2O <=> Deoxyuridine + Ammonia (R02485, EC 3.5.4.5). Catalysed by cytidine deaminase: JI749_00125.
- dCTP => dUTP. dCTP + H2O <=> dUTP + Ammonia (R02325, EC 3.5.4.13). Catalysed by dCTP deaminase: JI749_16955.
- dTMP => Thymidine. dTMP + H2O <=> Thymidine + Orthophosphate (R01569, EC 3.1.3.5, 3.1.3.89). Catalysed by 5'/3'-nucleotidase: surE; 5'-nucleotidase: JI749_15735; 5'-nucleotidase / UDP-sugar diphosphatase: JI749_07235.
- Thymidine => dTMP. ATP + Thymidine <=> ADP + dTMP (R01567, EC 2.7.1.21). Catalysed by thymidine kinase: JI749_08630.
- Thymidine <=> Thymine. Thymidine + Orthophosphate <=> Thymine + 2-Deoxy-D-ribose 1-phosphate (R01570, EC 2.4.2.4). Catalysed by thymidine phosphorylase: deoA (JI749_00105).
- dTTP => dTMP. dTTP + H2O <=> dTMP + Diphosphate (R11323, EC 3.6.1.9, 3.6.1.-). Catalysed by nucleoside triphosphate diphosphatase: mazG (JI749_11445); nucleoside triphosphate pyrophosphatase: JI749_02875, JI749_16670.
- Adenosine <=> Adenine. Adenosine + Orthophosphate <=> Adenine + alpha-D-Ribose 1-phosphate (R01561, EC 2.4.2.1). Catalysed by purine-nucleoside phosphorylase: JI749_00120; purine-nucleoside phosphorylase: deoD; purine-nucleoside/S-methyl-5'-thioadenosine phosphorylase / adenosine deaminase: pgeF.
- Xanthine => Xanthosine 5'-phosphate. Xanthosine 5'-phosphate + Diphosphate <=> Xanthine + 5-Phospho-alpha-D-ribose 1-diphosphate (R02142, EC 2.4.2.22, 2.4.2.8). Catalysed by hypoxanthine phosphoribosyltransferase: hpt; xanthine phosphoribosyltransferase: gpt.
- Xanthosine 5'-phosphate => Xanthosine. Xanthosine 5'-phosphate + H2O <=> Xanthosine + Orthophosphate (R02719, EC 3.1.3.5). Catalysed by 5'/3'-nucleotidase: surE; 5'-nucleotidase / UDP-sugar diphosphatase: JI749_07235.
- Xanthosine <=> Xanthine. Xanthosine + Orthophosphate <=> Xanthine + alpha-D-Ribose 1-phosphate (R02297, EC 2.4.2.1). Catalysed by purine-nucleoside phosphorylase: JI749_00120; purine-nucleoside phosphorylase: deoD.
- ATP => AMP. ATP + H2O <=> AMP + Diphosphate (R00087, EC 3.6.1.9). Catalysed by nucleoside triphosphate diphosphatase: mazG.
- GTP => GMP. GTP + H2O <=> GMP + Diphosphate (R00426, EC 3.6.1.9). Catalysed by nucleoside triphosphate diphosphatase: mazG.
- UTP => UMP. UTP + H2O <=> UMP + Diphosphate (R00662, EC 3.6.1.9, 3.6.1.-). Catalysed by nucleoside triphosphate diphosphatase: mazG; nucleoside triphosphate pyrophosphatase: JI749_02875, JI749_16670.
- CTP => CMP. CTP + H2O <=> CMP + Diphosphate (R00515, EC 3.6.1.9, 3.6.1.-). Catalysed by nucleoside triphosphate diphosphatase: mazG; nucleoside triphosphate pyrophosphatase: JI749_02875, JI749_16670.
- XTP => Xanthosine 5'-phosphate. XTP + H2O <=> Xanthosine 5'-phosphate + Diphosphate (R02720, EC 3.6.1.66). Catalysed by XTP/dITP diphosphohydrolase: JI749_02640.
- dIDP <=> dITP. ATP + dIDP <=> ADP + dITP (R03530, EC 2.7.4.6). Catalysed by nucleoside-diphosphate kinase: ndk.
- dITP => 2'-Deoxyinosine 5'-phosphate. dITP + H2O <=> 2'-Deoxyinosine 5'-phosphate + Diphosphate (R03531, EC 3.6.1.66). Catalysed by XTP/dITP diphosphohydrolase: JI749_02640.
- 2'-Deoxyinosine 5'-phosphate => Deoxyinosine. 2'-Deoxyinosine 5'-phosphate + H2O <=> Deoxyinosine + Orthophosphate (R12958, EC 3.1.3.5, 3.1.3.89). Catalysed by 5'/3'-nucleotidase: surE; 5'-nucleotidase: JI749_15735; 5'-nucleotidase / UDP-sugar diphosphatase: JI749_07235.
- Deoxyinosine <=> Hypoxanthine. Deoxyinosine + Orthophosphate <=> Hypoxanthine + 2-Deoxy-D-ribose 1-phosphate (R02748, EC 2.4.2.1). Catalysed by purine-nucleoside phosphorylase: JI749_00120; purine-nucleoside phosphorylase: deoD.
- IDP <=> ITP. ATP + IDP <=> ADP + ITP (R00722, EC 2.7.4.6). Catalysed by nucleoside-diphosphate kinase: ndk.
- dAMP <=> dADP. ATP + dAMP <=> ADP + dADP (R01547, EC 2.7.4.3). Catalysed by adenylate kinase: JI749_10865.
- dAMP => Deoxyadenosine. dAMP + H2O <=> Deoxyadenosine + Orthophosphate (R02088, EC 3.1.3.5, 3.1.3.89). Catalysed by 5'/3'-nucleotidase: surE; 5'-nucleotidase: JI749_15735; 5'-nucleotidase / UDP-sugar diphosphatase: JI749_07235.
- Deoxyadenosine <=> Adenine. Deoxyadenosine + Orthophosphate <=> Adenine + 2-Deoxy-D-ribose 1-phosphate (R02557, EC 2.4.2.1). Catalysed by purine-nucleoside phosphorylase: JI749_00120; purine-nucleoside phosphorylase: deoD.

[Modules complete in this genome]
- Adenine ribonucleotide biosynthesis, IMP => ADP,ATP (M00049)
- Guanine ribonucleotide biosynthesis, IMP => GDP,GTP (M00050)
- Pyrimidine ribonucleotide biosynthesis, UMP => UDP/UTP,CDP/CTP (M00052)
- Guanine ribonucleotide degradation, GMP => Urate (M00959)
- Adenine ribonucleotide degradation, AMP => Urate (M00958)
